Cardiolipin Biosynthesis CL(16:0/i-17:0/18:2(9Z,11Z)/22:0) (SMP0283084)

Organism: Mus musculus
Category: Metabolite Pathway / Metabolic

Summary:
Cardiolipin (CL) is an important component of the inner mitochondrial membrane where it constitutes about 20% of the total lipid composition. It is essential for the optimal function of numerous enzymes that are involved in mitochondrial energy metabolism (Wikipedia). Cardiolipin biosynthesis occurs mainly in the mitochondria, but there also exists an alternative synthesis route for CDP-diacylglycerol that takes place in the endoplasmic reticulum. This second route may supplement this pathway. All membrane-localized enzymes are coloured dark green in the image. First, dihydroxyacetone phosphate (or glycerone phosphate) from glycolysis is used by the cytosolic enzyme glycerol-3-phosphate dehydrogenase [NAD(+)] to synthesize sn-glycerol 3-phosphate. Second, the mitochondrial outer membrane enzyme glycerol-3-phosphate acyltransferase esterifies an acyl-group to the sn-1 position of sn-glycerol 3-phosphate to form 1-acyl-sn-glycerol 3-phosphate (lysophosphatidic acid or LPA). Third, the enzyme 1-acyl-sn-glycerol-3-phosphate acyltransferase converts LPA into phosphatidic acid (PA or 1,2-diacyl-sn-glycerol 3-phosphate) by esterifying an acyl-group to the sn-2 position of the glycerol backbone. PA is then transferred to the inner mitochondrial membrane to continue cardiolipin synthesis. Fourth, magnesium-dependent phosphatidate cytidylyltransferase catalyzes the conversion of PA into CDP-diacylglycerol. Fifth, CDP-diacylglycerol--glycerol-3-phosphate 3-phosphatidyltransferase synthesizes phosphatidylglycerophosphate (PGP). Sixth, phosphatidylglycerophosphatase and protein-tyrosine phosphatase dephosphorylates PGP to form phosphatidylglycerol (PG). Last, cardiolipin synthase catalyzes the synthesis of cardiolipin by transferring a phosphatidyl group from a second CDP-diacylglycerol to PG. It requires a divalent metal cation cofactor.

References:
PMID 3027100, PMID 3755721, PMID 3015943, PMID 1721057, PMID 16682971, PMID 16141072